A KEGG organism pathway
Organism: Corynebacterium sp. sy039 (Prokaryotes > Bacteria > Actinomycetota > Corynebacterium)
Genes are placed on KEGG's reference pathway by orthology. The organism may not use every step.

Genes
FQV43_08195: single-stranded DNA-binding protein [K03111]
FQV43_09830: single-stranded DNA-binding protein [K03111]
recF (FQV43_00015): DNA replication/repair protein RecF [K03629]
recO (FQV43_07440): DNA repair protein RecO [K03584]
recR (FQV43_09480): recombination protein RecR [K06187]
recA (FQV43_06090): recombinase RecA [K03553]
polA (FQV43_04600): DNA polymerase I [K02335; EC 2.7.7.7]
ruvA (FQV43_05670): Holliday junction branch migration protein RuvA [K03550]
ruvB (FQV43_05665): Holliday junction branch migration DNA helicase RuvB [K03551; EC 5.6.2.4]
ruvC (FQV43_05675): crossover junction endodeoxyribonuclease RuvC [K01159; EC 3.1.21.10]
FQV43_04555: ATP-dependent DNA helicase RecG [K03655; EC 5.6.2.4]
FQV43_07850: AAA family ATPase [K03655; EC 5.6.2.4]
dnaE (FQV43_06790): DNA polymerase III subunit alpha [K02337; EC 2.7.7.7]
FQV43_09490: DNA polymerase III subunit gamma and tau [K02343; EC 2.7.7.7]
holA (FQV43_07705): DNA polymerase III subunit delta [K02340; EC 2.7.7.7]
FQV43_09195: DNA polymerase III subunit delta' [K02341; EC 2.7.7.7]
FQV43_03905: 3'-5' exonuclease [K02342; EC 2.7.7.7]
FQV43_04075: 3'-5' exonuclease [K02342; EC 2.7.7.7]
FQV43_06750: DNA polymerase III subunit epsilon [K02342; EC 2.7.7.7]
FQV43_09460: DNA polymerase III subunit epsilon [K02342; EC 2.7.7.7]
FQV43_05455: primosomal protein N' [K04066; EC 5.6.2.4]

The pathway described above: Homologous recombination - Corynebacterium sp. sy039
KEGG pathway cory03440
Class: Genetic Information Processing > Replication and repair
